Organism: Escherichia coli ED1a
Category: Metabolite Pathway / Metabolic

Description:
Phospholipids are membrane components in E. coli. The major phospholipids of E. coli are phosphatidylethanolamine, phosphatidylglycerol, and cardiolipin. All phospholipids contain sn-glycerol-3-phosphate esterified with fatty acids at the sn-1 and sn-2 positions. The reaction starts from a glycerone phosphate (dihydroxyacetone phosphate) produced in glycolysis. The glycerone phosphate is transformed into an sn-glycerol 3-phosphate (glycerol 3 phosphate) by NADPH-driven glycerol-3-phosphate dehydrogenase. sn-Glycerol 3-phosphate is transformed to a 1-acyl-sn-glycerol 3-phosphate (lysophosphatidic acid). This can be achieved by an sn-glycerol-3-phosphate acyltransferase that interacts either with a long-chain acyl-CoA or with an acyl-[acp]. The 1-acyl-sn-glycerol 3-phosphate is transformed into a 1,2-diacyl-sn-glycerol 3-phosphate (phosphatidic acid) through a 1-acylglycerol-3-phosphate O-acyltransferase. This compound is then converted into a CPD-diacylglycerol through a CTP phosphatidate cytididyltransferase. CPD-diacylglycerol can be transformed either into an L-1-phosphatidylserine or an L-1-phosphatidylglycerol-phosphate through a phosphatidylserine synthase or a phosphatidylglycerophosphate synthase, respectively. The L-1-phosphatidylserine transforms into L-1-phosphatidylethanolamine through a phosphatidylserine decarboxylase. On the other hand, L-1-phosphatidylglycerol-phosphate gets transformed into an L-1-phosphatidyl-glycerol through a phosphatidylglycerophosphatase. These 2 products combine to produce a cardiolipin and an ethanolamine. The L-1 phosphatidyl-glycerol can also interact with cardiolipin synthase resulting in a glycerol and a cardiolipin.

Reactions among these elements:
1. acyl-[acp]  + Glycerol 3-phosphate => a holo-[acyl-carrier protein] + LysoPA(14:0/0:0); catalysed by glycerol-3-phosphate acyltransferase
2. LysoPA(14:0/0:0) + Palmitoleyl-CoA => Coenzyme A + PA(14:0/16:1(9Z)); catalysed by 1-Acyl-sn-glycerol-3-phosphate acyltransferase
3. PA(14:0/16:1(9Z)) + Hydrogen Ion + Cytidine triphosphate => Pyrophosphate + CDP-DG(14:0/16:1(9Z)); catalysed by Phosphatidate cytidylyltransferase
4. PG(18:1(9Z)/14:0) + PE(14:0/16:1(9Z)) => Ethanolamine + CL(14:0/16:1(9Z)/18:1(9Z)/14:0); catalysed by cardiolipin synthase c
5. PG(18:1(9Z)/14:0) + PG(14:0/16:1(9Z)) => Glycerol + CL(14:0/16:1(9Z)/18:1(9Z)/14:0); catalysed by cardiolipin synthase
6. Tetradecanoyl-CoA  + Glycerol 3-phosphate => Coenzyme A + LysoPA(14:0/0:0); catalysed by Glycerol-3-phosphate acyltransferase, glycerol-3-phosphate acyltransferase

Proteins:
Glycerol-3-phosphate dehydrogenase [NAD(P)+]; Glycerol-3-phosphate acyltransferase; 1-acyl-sn-glycerol-3-phosphate acyltransferase; Phosphatidate cytidylyltransferase; CDP-diacylglycerol--serine O-phosphatidyltransferase; Phosphatidylserine decarboxylase proenzyme; CDP-diacylglycerol--glycerol-3-phosphate 3-phosphatidyltransferase; Phosphatidylglycerophosphatase B; Phosphatidylglycerophosphatase A; Cardiolipin synthase C; Cardiolipin synthase; Pyruvate dehydrogenase

Genes in the diagram:
gpsA, plsB, plsC, cdsA, pssA, psd, pgsA, pgpB, pgpA, clsC, ybhO, cls

Metabolites:
acyl-[acp] ; a holo-[acyl-carrier protein]; Carbon dioxide; CDP-DG(14:0/16:1(9Z)); CDP-DG(18:1(9Z)/14:0); CL(14:0/16:1(9Z)/18:1(9Z)/14:0); Coenzyme A; Cytidine monophosphate; Cytidine triphosphate; Dihydroxyacetone phosphate; Ethanolamine; Glycerol; Glycerol 3-phosphate; Hydrogen Ion; L-Serine; LysoPA(14:0/0:0); NADP; NADPH; PA(14:0/16:1(9Z)); Palmitoleyl-CoA; PE(14:0/16:1(9Z)); PG(14:0/16:1(9Z)); PG(18:1(9Z)/14:0); PGP(18:1(9Z)/14:0); Phosphate; PS(14:0/16:1(9Z)); Pyrophosphate; Tetradecanoyl-CoA ; Water

References:
PMID 8041620, PMID 9278503, PMID 16738553, PMID 10074094, PMID 6251087, PMID 6997313, PMID 1557036, PMID 2995358, PMID 2002065, PMID 9205837, PMID 3042771, PMID 7610040, PMID 3003065, PMID 8195097, PMID 9097040, PMID 2846511, PMID 8940025

Pathway: Phospholipid Biosynthesis CL(14:0/16:1(9Z)/18:1(9Z)/14:0) (SMP0603303)